Lactobacillus salivarius strain CICC 23174 (Tjmoutinho/Lactobacillus): D-Glutamine and D-glutamate metabolism
Organism: Ligilactobacillus salivarius
3 reactions and 3 genes.
The model file names no subsystems; reactions are grouped by the subsystem or pathway that their identifiers have in BiGG, VMH, KEGG or MetaCyc, so a group may be only a fragment of its pathway.

reaction | equation | compartment | EC | gene rule | PMID
rxn00193_c: glutamate racemase | L-Glutamate <=> D-Glutamate | cytosol | 5.1.1.3 | 1624__SBML_DOT'SBML_DOT__peg_._1272 or 1624__SBML_DOT'SBML_DOT__peg_._1250 | -
rxn02008_c: UDP-N-acetylmuramoyl-L-alanine:D-glutamate ligase(ADP-forming) | ATP + D-Glutamate + UDP-N-acetylmuramoyl-L-alanine => ADP + Phosphate + H+ + UDP-N-acetylmuramoyl-L-alanyl-D-glutamate | cytosol | 6.3.2.9 | 1624__SBML_DOT'SBML_DOT__peg_._1086 | -
rxn02286_c: UDP-N-acetylmuramate:L-alanine ligase (ADP-forming) | ATP + L-Alanine + UDP-MurNAc => ADP + Phosphate + H+ + UDP-N-acetylmuramoyl-L-alanine | cytosol | 6.3.2.8 | - | -